Pathway: 2-Oxocarboxylic acid metabolism - Candidatus Thioglobus autotrophicus
KEGG pathway tho01210
Organism: Candidatus Thioglobus autotrophicus (Prokaryotes > Bacteria > other Gammaproteobacteria > Thioglobus)
The steps and any description are KEGG's general ones. This genome's genes are matched to them by orthology.
Class: Pathway map

2-Oxocarboxylic acids, also called 2-oxo acids and alpha-keto acids, are the most elementary set of metabolites that includes pyruvate (2-oxopropanoate), 2-oxobutanoate, oxaloacetate (2-oxosuccinate) and 2-oxoglutarate. This diagram illustrates the architecture of chain extension and modification reaction modules for 2-oxocarboxylic acids. The chain extension module RM001 is a tricarboxylic pathway where acetyl-CoA derived carbon is used to extend the chain length by one. The chain modification modules RM002 (including RM032) and RM033, together with a reductive amination step (RC00006 or RC00036), generate basic and branched-chain amino acids, respectively. The modification module RM030 is used in the biosynthesis of glucosinolates, a class of plant secondary metabolites, for conversion to oxime followed by addition of thio-glucose moiety. Furthermore, the chain extension from 2-oxoadipate to 2-oxosuberate is followed by coenzyme B biosynthesis in methonogenic archaea.

Valine/isoleucine biosynthesis, pyruvate => valine / 2-oxobutanoate => isoleucine (module M00019, complete in this genome)
Step 1: Pyruvate => (S)-2-Acetolactate. (S)-2-Acetolactate + CO2 <=> 2 Pyruvate (R00226, EC 2.2.1.6). Catalysed by acetolactate synthase I/II/III large subunit: SP60_00515, SP60_06980; acetolactate synthase I/III small subunit: SP60_00510.
Step 2: (S)-2-Acetolactate <=> 3-Hydroxy-3-methyl-2-oxobutanoic acid (R05071, EC 1.1.1.86). Catalysed by ketol-acid reductoisomerase: SP60_00505.
Step 3: 3-Hydroxy-3-methyl-2-oxobutanoic acid => (R)-2,3-Dihydroxy-3-methylbutanoate. (R)-2,3-Dihydroxy-3-methylbutanoate + NADP+ <=> 3-Hydroxy-3-methyl-2-oxobutanoic acid + NADPH + H+ (R04440, EC 1.1.1.86). Catalysed by ketol-acid reductoisomerase: SP60_00505.
- Alternative to steps 2-3: (S)-2-Acetolactate => (R)-2,3-Dihydroxy-3-methylbutanoate. (R)-2,3-Dihydroxy-3-methylbutanoate + NADP+ <=> (S)-2-Acetolactate + NADPH + H+ (R04439, EC 1.1.1.86). Catalysed by ketol-acid reductoisomerase: SP60_00505.
Step 4: (R)-2,3-Dihydroxy-3-methylbutanoate => 3-Methyl-2-oxobutanoic acid. (R)-2,3-Dihydroxy-3-methylbutanoate <=> 3-Methyl-2-oxobutanoic acid + H2O (R04441, EC 4.2.1.9). Catalysed by dihydroxy-acid dehydratase: SP60_08030.
Step 5: 3-Methyl-2-oxobutanoic acid <=> L-Valine. L-Valine + 2-Oxoglutarate <=> 3-Methyl-2-oxobutanoic acid + L-Glutamate (R01214, EC 2.6.1.42). Catalysed by branched-chain amino acid aminotransferase: SP60_07605.
Step 6: New starting compound: 2-Oxobutanoate => (S)-2-Aceto-2-hydroxybutanoate. Pyruvate + 2-Oxobutanoate <=> (S)-2-Aceto-2-hydroxybutanoate + CO2 (R08648, EC 2.2.1.6). Catalysed by acetolactate synthase I/II/III large subunit: SP60_00515, SP60_06980; acetolactate synthase I/III small subunit: SP60_00510.
Step 7: (S)-2-Aceto-2-hydroxybutanoate <=> (R)-3-Hydroxy-3-methyl-2-oxopentanoate (R05069, EC 1.1.1.86). Catalysed by ketol-acid reductoisomerase: SP60_00505.
Step 8: (R)-3-Hydroxy-3-methyl-2-oxopentanoate => (R)-2,3-Dihydroxy-3-methylpentanoate. (R)-2,3-Dihydroxy-3-methylpentanoate + NADP+ <=> (R)-3-Hydroxy-3-methyl-2-oxopentanoate + NADPH + H+ (R05068, EC 1.1.1.86). Catalysed by ketol-acid reductoisomerase: SP60_00505.
Step 9: (R)-2,3-Dihydroxy-3-methylpentanoate => (S)-3-Methyl-2-oxopentanoic acid. (R)-2,3-Dihydroxy-3-methylpentanoate <=> (S)-3-Methyl-2-oxopentanoic acid + H2O (R05070, EC 4.2.1.9). Catalysed by dihydroxy-acid dehydratase: SP60_08030.
Step 10: (S)-3-Methyl-2-oxopentanoic acid <=> L-Isoleucine. L-Isoleucine + 2-Oxoglutarate <=> (S)-3-Methyl-2-oxopentanoic acid + L-Glutamate (R02199, EC 2.6.1.42). Catalysed by branched-chain amino acid aminotransferase: SP60_07605.

Citrate cycle, first carbon oxidation, oxaloacetate => 2-oxoglutarate (module M00010, complete in this genome)
Step 1: Oxaloacetate + Acetyl-CoA => Citrate. Citrate + CoA <=> Acetyl-CoA + H2O + Oxaloacetate (R00351, EC 2.3.3.1, 2.3.3.5). Catalysed by citrate synthase: SP60_03870; 2-methylcitrate synthase: SP60_03870, SP60_00890.
Step 2: Citrate => Isocitrate. Citrate <=> cis-Aconitate + H2O (R01325, EC 4.2.1.3). Catalysed by aconitate hydratase 2 / 2-methylisocitrate dehydratase: SP60_03270. Then: Isocitrate <=> cis-Aconitate + H2O (R01900, EC 4.2.1.3). Catalysed by aconitate hydratase 2 / 2-methylisocitrate dehydratase: SP60_03270. Alternatively: Citrate <=> Isocitrate (R01324, EC 4.2.1.3). Catalysed by aconitate hydratase 2 / 2-methylisocitrate dehydratase: SP60_03270.
Step 3: Isocitrate => 2-Oxoglutarate. Isocitrate + NADP+ <=> Oxalosuccinate + NADPH + H+ (R01899, EC 1.1.1.42). Catalysed by isocitrate dehydrogenase: SP60_00740. Then: Oxalosuccinate <=> 2-Oxoglutarate + CO2 (R00268, EC 1.1.1.42). Catalysed by isocitrate dehydrogenase: SP60_00740. Alternatively: Isocitrate + NADP+ <=> 2-Oxoglutarate + CO2 + NADPH + H+ (R00267, EC 1.1.1.42). Catalysed by isocitrate dehydrogenase: SP60_00740.

Ornithine biosynthesis, glutamate => ornithine (module M00028, complete in this genome)
Step 1: L-Glutamate => N-Acetyl-L-glutamate. Acetyl-CoA + L-Glutamate <=> CoA + N-Acetyl-L-glutamate (R00259, EC 2.3.1.1). Catalysed by amino-acid N-acetyltransferase: SP60_08035; glutamate N-acetyltransferase / amino-acid N-acetyltransferase: argJ (SP60_06685).
Step 2: N-Acetyl-L-glutamate => N-Acetyl-L-glutamate 5-phosphate. ATP + N-Acetyl-L-glutamate <=> ADP + N-Acetyl-L-glutamate 5-phosphate (R02649, EC 2.7.2.8). Catalysed by acetylglutamate kinase: SP60_05580.
Step 3: N-Acetyl-L-glutamate 5-phosphate => N-Acetyl-L-glutamate 5-semialdehyde. N-Acetyl-L-glutamate 5-semialdehyde + Orthophosphate + NADP+ <=> N-Acetyl-L-glutamate 5-phosphate + NADPH + H+ (R03443, EC 1.2.1.38). Catalysed by N-acetyl-gamma-glutamyl-phosphate reductase: SP60_03860.
Step 4: N-Acetyl-L-glutamate 5-semialdehyde => N-Acetylornithine. N-Acetylornithine + 2-Oxoglutarate <=> N-Acetyl-L-glutamate 5-semialdehyde + L-Glutamate (R02283, EC 2.6.1.11). Catalysed by acetylornithine/N-succinyldiaminopimelate aminotransferase: SP60_00475.
Step 5: N-Acetylornithine => L-Ornithine. N-Acetylornithine + L-Glutamate <=> L-Ornithine + N-Acetyl-L-glutamate (R02282, EC 2.3.1.35). Catalysed by glutamate N-acetyltransferase / amino-acid N-acetyltransferase: argJ.

Leucine biosynthesis, 2-oxoisovalerate => 2-oxoisocaproate (module M00432, complete in this genome)
Step 1: 3-Methyl-2-oxobutanoic acid + Acetyl-CoA => alpha-Isopropylmalate. alpha-Isopropylmalate + CoA <=> Acetyl-CoA + 3-Methyl-2-oxobutanoic acid + H2O (R01213, EC 2.3.3.13). Catalysed by 2-isopropylmalate synthase: SP60_00495.
Step 2: alpha-Isopropylmalate => (2R,3S)-3-Isopropylmalate. alpha-Isopropylmalate <=> 2-Isopropylmaleate + H2O (R03968, EC 4.2.1.33). Catalysed by 3-isopropylmalate/(R)-2-methylmalate dehydratase large subunit: SP60_01135; 3-isopropylmalate/(R)-2-methylmalate dehydratase small subunit: SP60_01140. Then: (2R,3S)-3-Isopropylmalate <=> 2-Isopropylmaleate + H2O (R04001, EC 4.2.1.33). Catalysed by 3-isopropylmalate/(R)-2-methylmalate dehydratase large subunit: SP60_01135; 3-isopropylmalate/(R)-2-methylmalate dehydratase small subunit: SP60_01140.
Step 3: (2R,3S)-3-Isopropylmalate => 4-Methyl-2-oxopentanoate. (2R,3S)-3-Isopropylmalate + NAD+ <=> (2S)-2-Isopropyl-3-oxosuccinate + NADH + H+ (R04426, EC 1.1.1.85). Catalysed by 3-isopropylmalate dehydrogenase: SP60_04660. Then: 4-Methyl-2-oxopentanoate + CO2 <=> (2S)-2-Isopropyl-3-oxosuccinate (R01652). Non-enzymatic.

Isoleucine biosynthesis, pyruvate => 2-oxobutanoate (module M00535, partly present)
Step 1: Pyruvate => (R)-2-Methylmalate. Reaction R07399. No gene is listed for this step.
Step 2: (R)-2-Methylmalate => 2-Methylmaleate. (R)-2-Methylmalate <=> 2-Methylmaleate + H2O (R03896, EC 4.2.1.35). Catalysed by 3-isopropylmalate/(R)-2-methylmalate dehydratase large subunit: SP60_01135; 3-isopropylmalate/(R)-2-methylmalate dehydratase small subunit: SP60_01140.
Step 3: 2-Methylmaleate => D-erythro-3-Methylmalate. 2-Methylmaleate + H2O <=> D-erythro-3-Methylmalate (R03898, EC 4.2.1.35). Catalysed by 3-isopropylmalate/(R)-2-methylmalate dehydratase large subunit: SP60_01135; 3-isopropylmalate/(R)-2-methylmalate dehydratase small subunit: SP60_01140.
Step 4: D-erythro-3-Methylmalate => 2-Oxobutanoate. 2-Oxobutanoate + CO2 + NADH + H+ <=> D-erythro-3-Methylmalate + NAD+ (R00994, EC 1.1.1.85). Catalysed by 3-isopropylmalate dehydrogenase: SP60_04660.

Further reactions
- L-Aspartate => 4-Phospho-L-aspartate. ATP + L-Aspartate <=> ADP + 4-Phospho-L-aspartate (R00480, EC 2.7.2.4). Catalysed by aspartate kinase: SP60_07600.
- 4-Phospho-L-aspartate => L-Aspartate 4-semialdehyde. L-Aspartate 4-semialdehyde + Orthophosphate + NADP+ <=> 4-Phospho-L-aspartate + NADPH + H+ (R02291, EC 1.2.1.11). Catalysed by aspartate-semialdehyde dehydrogenase: SP60_03050.
- Links 2-Oxoglutarate + L-Phenylalanine and L-Glutamate + Phenylpyruvate. L-Phenylalanine + 2-Oxoglutarate <=> Phenylpyruvate + L-Glutamate (R00694, EC 2.6.1.1). Catalysed by aspartate aminotransferase: SP60_00675.
- Links 2-Oxoglutarate + L-Tyrosine and L-Glutamate + 3-(4-Hydroxyphenyl)pyruvate. L-Tyrosine + 2-Oxoglutarate <=> 3-(4-Hydroxyphenyl)pyruvate + L-Glutamate (R00734, EC 2.6.1.1). Catalysed by aspartate aminotransferase: SP60_00675.
- 2-Oxoglutarate => Succinyl-CoA. 2-Oxoglutarate + CoA + NAD+ <=> Succinyl-CoA + CO2 + NADH + H+ (R08549, EC 1.2.1.105). Catalysed by dihydrolipoyl dehydrogenase: SP60_03105.
- 2-Oxoadipate => Glutaryl-CoA. 2-Oxoadipate + CoA + NAD+ <=> Glutaryl-CoA + CO2 + NADH + H+ (R01933, EC 1.2.1.-). Catalysed by dihydrolipoyl dehydrogenase: SP60_03105.
- Pyruvate => Acetyl-CoA. Pyruvate + CoA + NAD+ <=> Acetyl-CoA + CO2 + NADH + H+ (R00209, EC 1.2.1.104). Catalysed by pyruvate dehydrogenase E1 component: aceE (SP60_00440); dihydrolipoyl dehydrogenase: SP60_03105; pyruvate dehydrogenase E2 component (dihydrolipoyllysine-residue acetyltransferase): SP60_03100.
- 3-Methyl-2-oxobutanoic acid => 2-Methylpropanoyl-CoA. 3-Methyl-2-oxobutanoic acid + CoA + NAD+ <=> 2-Methylpropanoyl-CoA + CO2 + NADH + H+ (R01210, EC 1.2.1.25). Catalysed by dihydrolipoyl dehydrogenase: SP60_03105.
- 2-Oxobutanoate <=> (S)-2-Aminobutanoate. (S)-2-Aminobutanoate + 2-Oxoglutarate <=> 2-Oxobutanoate + L-Glutamate (R10991, EC 2.6.1.42). Catalysed by branched-chain amino acid aminotransferase: SP60_07605.
- (S)-3-Methyl-2-oxopentanoic acid => (S)-2-Methylbutanoyl-CoA. (S)-3-Methyl-2-oxopentanoic acid + CoA + NAD+ <=> (S)-2-Methylbutanoyl-CoA + CO2 + NADH + H+ (R03171, EC 1.2.1.25). Catalysed by dihydrolipoyl dehydrogenase: SP60_03105.
- Oxaloacetate <=> L-Aspartate. L-Aspartate + 2-Oxoglutarate <=> Oxaloacetate + L-Glutamate (R00355, EC 2.6.1.1). Catalysed by aspartate aminotransferase: SP60_00675.
- alpha-Isopropylmalate => (2R,3S)-3-Isopropylmalate. (2R,3S)-3-Isopropylmalate <=> alpha-Isopropylmalate (R10170, EC 4.2.1.33). Catalysed by 3-isopropylmalate/(R)-2-methylmalate dehydratase large subunit: SP60_01135; 3-isopropylmalate/(R)-2-methylmalate dehydratase small subunit: SP60_01140.
- (2R,3S)-3-Isopropylmalate => 4-Methyl-2-oxopentanoate. (2R,3S)-3-Isopropylmalate + NAD+ <=> 4-Methyl-2-oxopentanoate + CO2 + NADH + H+ (R10052, EC 1.1.1.85). Catalysed by 3-isopropylmalate dehydrogenase: SP60_04660.
- 4-Methyl-2-oxopentanoate <=> L-Leucine. L-Leucine + 2-Oxoglutarate <=> 4-Methyl-2-oxopentanoate + L-Glutamate (R01090, EC 2.6.1.42). Catalysed by branched-chain amino acid aminotransferase: SP60_07605.
- 4-Methyl-2-oxopentanoate => 3-Methylbutanoyl-CoA. 4-Methyl-2-oxopentanoate + CoA + NAD+ <=> 3-Methylbutanoyl-CoA + CO2 + NADH + H+ (R01651, EC 1.2.1.25). Catalysed by dihydrolipoyl dehydrogenase: SP60_03105.
- L-Alanine <=> Pyruvate. L-Alanine + Glyoxylate <=> Pyruvate + Glycine (R00369, EC 2.6.1.44). Catalysed by alanine-glyoxylate transaminase / serine-glyoxylate transaminase / serine-pyruvate transaminase: SP60_01480.
- 2-(2'-Methylthio)ethylmalic acid <=> 3-(2'-Methylthio)ethylmalic acid (R08620, EC 4.2.1.170). Catalysed by 3-isopropylmalate/(R)-2-methylmalate dehydratase large subunit: SP60_01135.
- Links 2-Oxo-5-methylthiopentanoic acid and Homomethionine. 2-Oxo-5-methylthiopentanoic acid + L-Amino acid <=> Homomethionine + 2-Oxo acid (R08622, EC 2.6.1.-). Catalysed by branched-chain amino acid aminotransferase: SP60_07605.
- 2-(3'-Methylthio)propylmalic acid <=> 3-(3'-Methylthio)propylmalic acid (R08624, EC 4.2.1.170). Catalysed by 3-isopropylmalate/(R)-2-methylmalate dehydratase large subunit: SP60_01135.
- Links 2-Oxo-6-methylthiohexanoic acid and Dihomomethionine. 2-Oxo-6-methylthiohexanoic acid + L-Amino acid <=> Dihomomethionine + 2-Oxo acid (R08626, EC 2.6.1.-). Catalysed by branched-chain amino acid aminotransferase: SP60_07605.
- 2-(4'-Methylthio)butylmalic acid <=> 3-(4'-Methylthio)butylmalic acid (R08628, EC 4.2.1.170). Catalysed by 3-isopropylmalate/(R)-2-methylmalate dehydratase large subunit: SP60_01135.
- 2-(5'-Methylthio)pentylmalic acid <=> 3-(5'-Methylthio)pentylmalic acid (R08634, EC 4.2.1.170). Catalysed by 3-isopropylmalate/(R)-2-methylmalate dehydratase large subunit: SP60_01135.
- 2-(6'-Methylthio)hexylmalic acid <=> 3-(6'-Methylthio)hexylmalic acid (R08641, EC 4.2.1.170). Catalysed by 3-isopropylmalate/(R)-2-methylmalate dehydratase large subunit: SP60_01135.
- 2-(7'-Methylthio)heptylmalic acid <=> 3-(7'-Methylthio)heptylmalic acid (R08645, EC 4.2.1.170). Catalysed by 3-isopropylmalate/(R)-2-methylmalate dehydratase large subunit: SP60_01135.

Modules complete in this genome
- Valine/isoleucine biosynthesis, pyruvate => valine / 2-oxobutanoate => isoleucine (M00019)
- Ornithine biosynthesis, glutamate => ornithine (M00028)
- Citrate cycle, first carbon oxidation, oxaloacetate => 2-oxoglutarate (M00010)
- Leucine biosynthesis, 2-oxoisovalerate => 2-oxoisocaproate (M00432)
- Pyruvate oxidation, pyruvate => acetyl-CoA (M00307)
